One subsystem of Mb_iAF692 (ankueken/concordant_complexes), a genome-scale metabolic model of an organism or community that the file does not name: 102 reactions and 81 genes.

reaction | equation | compartment | EC | gene rule | PMID
2 phospho L lactate synthase | GTP + L Lactate → 2 phospho L lactate + GDP + H | cytosol | - | - | -
LPPG synthetase | 2 phospho L lactate + GTP + H → lactyl 2 diphospho 5 guanosine + Diphosphate | cytosol | 2.7.7.68 | MBd1730 | -
LPPGFo 2 phospho L lactate transferase | 7 8 didemethyl 8 hydroxy 5 deazariboflavin + lactyl 2 diphospho 5 guanosine → coenzyme ferredoxin 420 0 + GMP + H | cytosol | 2.7.8.28 | MBd3685 | -
gamma F420 0gamma L glutamate ligase | coenzyme ferredoxin 420 0 + L Glutamate + GTP → coenzyme ferredoxin 420 1 + GDP + H + Phosphate | cytosol | 6.3.2.31 | MBd1061 or MBd5001 | -
gamma F420 1gamma L glutamate ligase | coenzyme ferredoxin 420 1 + L Glutamate + GTP → coenzyme ferredoxin 420 2 oxidized + GDP + H + Phosphate | cytosol | 6.3.2.34 | MBd1061 or MBd5001 | -
coenzyme F390 synthetase ATP | ATP + coenzyme ferredoxin 420 2 oxidized → coenzyme F390 adenosine + Diphosphate | cytosol | 2.7.7. | MBd3016 or MBd0793 or MBd4796 | -
coenzyme F390 hydrolase ATP | coenzyme F390 adenosine + H2O → AMP + coenzyme ferredoxin 420 2 oxidized + H | cytosol | - | - | -
coenzyme F390 synthetase GTP | coenzyme ferredoxin 420 2 oxidized + GTP → coenzyme F390 guanosine + Diphosphate | cytosol | 2.7.7. | MBd3016 or MBd0793 or MBd4796 | -
coenzyme F390 hydrolase GTP | coenzyme F390 guanosine + H2O → coenzyme ferredoxin 420 2 oxidized + GMP + H | cytosol | - | - | -
gamma F420 2gamma L glutamate ligase | coenzyme ferredoxin 420 2 oxidized + L Glutamate + GTP → coenzyme ferredoxin 420 3 + GDP + H + Phosphate | cytosol | - | MBd1061 or MBd5001 | -
gamma F420 3gamma L glutamate ligase | coenzyme ferredoxin 420 3 + L Glutamate + GTP → coenzyme ferredoxin 420 4 + GDP + H + Phosphate | cytosol | - | MBd1061 or MBd5001 | -
gamma F420 4gamma L glutamate ligase | coenzyme ferredoxin 420 4 + L Glutamate + GTP → coenzyme ferredoxin 420 5 + GDP + H + Phosphate | cytosol | - | MBd1061 or MBd5001 | -
gamma F420 5gamma L glutamate ligase | coenzyme ferredoxin 420 5 + L Glutamate + GTP → coenzyme ferredoxin 420 6 + GDP + H + Phosphate | cytosol | - | MBd1061 or MBd5001 | -
gamma F420 6gamma L glutamate ligase | coenzyme ferredoxin 420 6 + L Glutamate + GTP → coenzyme ferredoxin 420 7 + GDP + H + Phosphate | cytosol | - | MBd1061 or MBd5001 | -
isopentenyl diphosphate isomerase type3 | coenzyme ferredoxin 420 2 oxidized + H + Isopentenyl diphosphate + Nicotinamide adenine dinucleotide reduced → Dimethylallyl diphosphate + coenzyme ferredoxin 420 2 reduced + NAD+ | cytosol | - | MBd3961 | -
isopentenyl diphosphate isomerase type3 | coenzyme ferredoxin 420 2 oxidized + H + Isopentenyl diphosphate + Nicotinamide adenine dinucleotide phosphate reduced → Dimethylallyl diphosphate + coenzyme ferredoxin 420 2 reduced + NADP+ | cytosol | - | MBd3961 | -
acid phosphatase FMN | FMN + H2O → Phosphate + Riboflavin | cytosol | - | MBd4422 | -
5 hydroxybenzimidazole synthase | Riboflavin → 5 hydroxybenzimidazole + unknown riboflavin degradation product | cytosol | - | - | -
Nicotinate nucleotide 5 hydroxybenzimidazole phosphoribosyltransferase | 5 hydroxybenzimidazole + Nicotinate D ribonucleotide → N1 5 Phospho alpha D ribosyl 5 hydroxybenzimidazole + H + Nicotinate | cytosol | - | MBd1981 | -
alpha ribazole 5 phosphate phosphatase | N1 5 Phospho alpha D ribosyl 5 hydroxybenzimidazole + H2O → Phosphate + N1 alpha D ribosyl 5 hydroxybenzimidazole | cytosol | - | MBd1728 | -
Adenosylcobalamin 5 phosphate synthase | Adenosine GDP cobinamide + N1 alpha D ribosyl 5 hydroxybenzimidazole → Adenosylcobalamin HBI + GMP + H | cytosol | - | MBd1729 | -
NAPRTase rev | H + Nicotinate + 5 Phospho alpha D ribose 1 diphosphate ⇌ Nicotinate D ribonucleotide + Diphosphate | cytosol | - | MBd2708 | -
nicotinate nucleotide adenylyltransferase | ATP + H + Nicotinate D ribonucleotide → Deamino NAD + Diphosphate | cytosol | - | MBd3155 | -
S alpha hydroxyglutarate dehydrogenase | S 2 Hydroxyglutarate + NAD+ ⇌ 2 Oxoglutarate + H + Nicotinamide adenine dinucleotide reduced | cytosol | 1.1.1.272, 1.1.1.399, 1.1.1. | MBd3188 | -
4 amino 5 hydroxymethyl 2 methylpyrimidine synthetase | 5 amino 1 5 phospho D ribosyl imidazole + 2 H → 4 Amino 5 hydroxymethyl 2 methylpyrimidine + Glycolaldehyde + Phosphate | cytosol | - | MBd2361 or MBd4254 | -
hydroxymethylpyrimidine kinase ATP | 4 Amino 5 hydroxymethyl 2 methylpyrimidine + ATP → 4 Amino 2 methyl 5 phosphomethylpyrimidine + ADP + H | cytosol | 2.7.1.49 | MBd1533 | -
phosphomethylpyrimidine kinase | 4 Amino 2 methyl 5 phosphomethylpyrimidine + ATP → 2 Methyl 4 amino 5 hydroxymethylpyrimidine diphosphate + ADP | cytosol | 2.7.4.7 | MBd1533 | -
thiamine phosphate diphosphorylase | 2 Methyl 4 amino 5 hydroxymethylpyrimidine diphosphate + 4 Methyl 5 2 phosphoethyl thiazole + H → Diphosphate + Thiamin monophosphate | cytosol | 2.5.1.3 | MBd2096 | -
thiamine kinase | ATP + Thiamin ⇌ ADP + H + Thiamin monophosphate | cytosol | - | - | -
thiamine phosphate kinase | ATP + Thiamin monophosphate ⇌ ADP + Thiamine diphosphate | cytosol | - | MBd3344 or MBd2020 | -
alkaline phosphatase Dihydroneopterin | 2 Amino 4 hydroxy 6 erythro 1 2 3 trihydroxypropyl dihydropteridine triphosphate + 3 H2O → Dihydroneopterin + 2 H + 3 Phosphate | cytosol | 3.1.3.1 | MBd4395 | -
alkaline phosphatase | Dihydroxyacetone phosphate + H2O → Dihydroxyacetone + Phosphate | cytosol | 3.1.3, 3.1.3.1, 3.1.3.2 | MBd4395 | -
cob I alamin HBI adenosyltransferase | ATP + Cob I alamin HBI + H → Adenosylcobalamin HBI + Inorganic triphosphate | cytosol | - | MBd2480 | -
Cobinamide adenyltransferase | ATP + Cobinamide + H ⇌ Adenosyl cobinamide + Inorganic triphosphate | cytosol | 2.5.1.17 | MBd2480 | -
Adenosyl cobinamide amidohydrolase | Adenosyl cobinamide + H2O → adenosyl cobyric acid + 1 Aminopropan 2 ol | cytosol | 3.5.1.90 | MBd1432 | -
adenosylcobinamide phosphate synthase | adenosyl cobyric acid + D 1 Aminopropan 2 ol O phosphate + ATP → Adenosyl cobinamide phosphate + ADP + H + Phosphate | cytosol | 6.3.1.10 | MBd1727 | -
Adenosyl cobinamide phosphate guanyltransferase | Adenosyl cobinamide phosphate + GTP + H → Adenosine GDP cobinamide + Diphosphate | cytosol | 2.7.7.62 | MBd1730 | -
aminopropanol phosphorylase | 1 Aminopropan 2 ol + ATP → ADP + D 1 Aminopropan 2 ol O phosphate + H | cytosol | - | MBd1728 | -
cob I alamin degradation | Cob I alamin → Cobinamide + unknown degradation product of cbl1 for adocbl HBI synthesis | cytosol | - | - | -
cobaltochelatase | ATP + Co2 + H2O + Hydrogenobyrinate a c diamide → ADP + Cob II yrinate a c diamide + 2 H + Phosphate | cytosol | 6.6.1.2 | MBd0528 or MBd1014 or MBd4588 or MBd4860 | -
cob II yrinic acid a c diamide reductase | 2 Cob II yrinate a c diamide + Nicotinamide adenine dinucleotide reduced → 2 Cob I yrinate a c diamide + H + NAD+ | cytosol | - | - | -
cob I yrinic acid a c diamide adenosyltransferase | ATP + Cob I yrinate a c diamide + H → Adenosyl cobyrinate diamide + Inorganic triphosphate | cytosol | 2.5.1.17 | MBd2480 | -
adenosylcobyric acid synthase glutamine hydrolysing | Adenosyl cobyrinate diamide + 4 ATP + 4 L Glutamine + 4 H2O → adenosyl cobyric acid + 4 ADP + 4 L Glutamate + 4 H + 4 Phosphate | cytosol | 6.3.5.10 | MBd2210 | -
dihydrofolate synthase | ATP + Dihydropteroate + L Glutamate → ADP + 7 8 Dihydrofolate + H + Phosphate | cytosol | 6.3.2.12, 6.3.2.17 | MBd2326 or MBd4060 | -
dihydrofolate reductase | 7 8 Dihydrofolate + H + Nicotinamide adenine dinucleotide phosphate reduced ⇌ NADP+ + 5 6 7 8 Tetrahydrofolate | cytosol | 1.5.1.3 | - | -
3 4 Dihydroxy 2 butanone 4 phosphate synthase | D Ribulose 5 phosphate → 3 4 dihydroxy 2 butanone 4 phosphate + Formate + H | cytosol | 4.1.99.12 | MBd3619 | -
riboflavin synthase | 4 1 D Ribitylamino 5 aminouracil + 3 4 dihydroxy 2 butanone 4 phosphate → 6 7 Dimethyl 8 1 D ribityl lumazine + 2 H2O + Phosphate | cytosol | 2.5.1.78, 2.5.1.9 | MBd2321 and MBd2322 | -
riboflavin synthase | 2 6 7 Dimethyl 8 1 D ribityl lumazine → 4 1 D Ribitylamino 5 aminouracil + Riboflavin | cytosol | 2.5.1.9 | MBd2321 and MBd2322 | -
7 8 didemethyl 8 hydroxy 5 deazariboflavin synthetase | 3 4 Hydroxyphenyl pyruvate + 4 1 D Ribitylamino 5 aminouracil + H2O + 2 NADP+ → 7 8 didemethyl 8 hydroxy 5 deazariboflavin + 2 H + 2 Nicotinamide adenine dinucleotide phosphate reduced + Ammonium + Oxalate | cytosol | - | MBd0838 and (MBd0840 or MBd0839) | -
dihydropteroate synthase | 4 Aminobenzoate + 6 hydroxymethyl dihydropterin pyrophosphate → Dihydropteroate + Diphosphate | cytosol | 2.5.1.15 | MBd0698 or MBd1058 | -
folate reductase | Folate + Nicotinamide adenine dinucleotide phosphate reduced → 7 8 Dihydrofolate + NADP+ | cytosol | 1.5.1.3 | - | -
glutamyl tRNA reductase | L Glutamyl tRNA Glu + H + Nicotinamide adenine dinucleotide phosphate reduced → L Glutamate 1 semialdehyde + NADP+ + tRNA Glu R | cytosol | 1.2.1.70 | MBd3562 | -
glutamate 1 semialdehyde aminotransferase | L Glutamate 1 semialdehyde → 5 Amino 4 oxopentanoate | cytosol | - | MBd3564 | -
porphobilinogen synthase | 2 5 Amino 4 oxopentanoate → 2 H2O + H + Porphobilinogen | cytosol | 4.2.1.24 | MBd3563 | -
hydroxymethylbilane synthase | H2O + 4 Porphobilinogen → Hydroxymethylbilane + 4 Ammonium | cytosol | 2.5.1.61, 4.3.1.8 | MBd3565 | -
uroporphyrinogen III synthase | Hydroxymethylbilane → H2O + Uroporphyrinogen III | cytosol | 4.2.1.75 | MBd0522 | -
uroporphyrinogen methyltransferase | 2 S Adenosyl L methionine + Uroporphyrinogen III → 2 S Adenosyl L homocysteine + dihydrosirohydrochlorin + H | cytosol | 2.1.1.107 | MBd0521 and MBd3561 | -
coenzyme F430 precursor synthase 1 aminase | 2 ATP + dihydrosirohydrochlorin + 2 L Glutamine + 2 H2O + nickel → 2 ADP + coenzyme F390 precursor 1 + 2 L Glutamate + 5 H + 2 Phosphate | cytosol | - | - | -
coenzyme F430 precursor synthase 2 reduction | coenzyme F390 precursor 1 + 2 H + Nicotinamide adenine dinucleotide reduced → coenzyme F430 precursor 2 + NAD+ | cytosol | - | - | -
coenzyme F430 precursor synthase 3 reduction | coenzyme F430 precursor 2 + H + Nicotinamide adenine dinucleotide reduced → coenzyme f430 precursor 3 + NAD+ | cytosol | - | - | -
coenzyme F430 precursor synthase 4 cyclization | coenzyme f430 precursor 3 → 15 17 seco F430 17 acid | cytosol | - | - | -
coenzyme F430 precursor synthase 5 cyclization | H + 15 17 seco F430 17 acid → coenzyme F430 + H2O | cytosol | - | - | -
sirohydrochlorin cobaltochelatase | Co2 + dihydrosirohydrochlorin → cobalt precorrin 2 + 3 H | cytosol | 4.99.1.3 | MBd3228 or MBd0918 | -
precorrin 2 C20 methyltransferase | S Adenosyl L methionine + cobalt precorrin 2 → S Adenosyl L homocysteine + cobalt precorrin 3 + H | cytosol | 2.1.1.151 | MBd4267 | -
precorrin 3B C17 methyltransferase | S Adenosyl L methionine + cobalt precorrin 3 → S Adenosyl L homocysteine + cobalt precorrin 4 | cytosol | 2.1.1.131 | (MBd4269 and MBd4270) and MBd4271 | -
precorrin 4 C11 methyltransferase | S Adenosyl L methionine + cobalt precorrin 4 → S Adenosyl L homocysteine + cobalt precorrin 5 + H | cytosol | 2.1.1.133 | MBd4268 | -
precorrin 5 C1 methyltransferase | S Adenosyl L methionine + cobalt precorrin 5 + H2O → Acetaldehyde + S Adenosyl L homocysteine + cobalt precorrin 6 + H | cytosol | 2.1.1.- | MBd3924 | -
precorrin 6A reductase | cobalt precorrin 6 + H + Nicotinamide adenine dinucleotide phosphate reduced → cobalt dihydro precorrin 6 + NADP+ | cytosol | 1.3.1.54 | - | -
precorrin 6Y C5 15 methyltransferase decarboxylating | 2 S Adenosyl L methionine + cobalt dihydro precorrin 6 → 2 S Adenosyl L homocysteine + CO2 + cobalt precorrin 8 + H | cytosol | 2.1.1.132 | MBd3925 and MBd4266 | -
precorrin 8X methylmutase | cobalt precorrin 8 ⇌ Cobyrinate | cytosol | 5.4.99.60 | MBd4272 | -
Cob II yrinate a c diamide synthase glutamine hydrolysing | 2 ATP + Cobyrinate + 2 L Glutamine + H2O → 2 ADP + Cob II yrinate a c diamide + 2 L Glutamate + H + Diphosphate | cytosol | - | (MBd4425 or MBd2385) or MBd3232 | -
sirohydrochlorin dehydrogenase NAD | dihydrosirohydrochlorin + NAD+ → H + Nicotinamide adenine dinucleotide reduced + sirohydrochlorin | cytosol | 1.3.1.76 | MBd0521 and MBd3561 | -
sirohydrochlorin ferrochetalase | Fe2 + sirohydrochlorin → 3 H + Siroheme | cytosol | 4.99.1.4 | MBd0521 and MBd3561 | -
hydroxyethylthiazole kinase | 4 Methyl 5 2 hydroxyethyl thiazole + ATP → 4 Methyl 5 2 phosphoethyl thiazole + ADP + H | cytosol | 2.7.1.50 | MBd2095 | -
L lactate dehydrogenase | L Lactate + NAD+ ⇌ H + Nicotinamide adenine dinucleotide reduced + Pyruvate | cytosol | 1.1.1.27 | - | -
Mg protoporphyrin IX magnesium lyase | ATP + H2O + magnesium + Protoporphyrin ⇌ ADP + 3 H + Magnesium protoporphyrin + Phosphate | cytosol | 6.6.1.1 | MBd0997 or MBd2426 | -
methylenetetrahydrofolate dehydrogenase NAD | 5 10 Methylenetetrahydrofolate + NAD+ → 5 10 Methenyltetrahydrofolate + Nicotinamide adenine dinucleotide reduced | cytosol | 1.5.1.15 | MBd1057 | -
methenyltetrahydrofolate cyclohydrolase | H2O + 5 10 Methenyltetrahydrofolate ⇌ 10 Formyltetrahydrofolate + H | cytosol | 1.5.1.15, 3.5.4.9 | MBd1057 | -
5 10 methylenetetrahydrofolatereductase NADPH | 2 H + 5 10 Methylenetetrahydrofolate + Nicotinamide adenine dinucleotide phosphate reduced → 5 Methyltetrahydrofolate + NADP+ | cytosol | 1.5.1.20 | MBd1060 | -
NAD kinase | ATP + NAD+ → ADP + H + NADP+ | cytosol | 2.7.1.23 | MBd1783 | -
nicotinamide nucleotide adenylyltransferase | ATP + H + NMN → NAD+ + Diphosphate | cytosol | 2.7.7.1, 2.7.7.18 | MBd3155 | -
6 pyruvoyltetrahydropterin synthase | 2 Amino 4 hydroxy 6 erythro 1 2 3 trihydroxypropyl dihydropteridine triphosphate → 6 Pyruvoyl 5 6 7 8 tetrahydropterin + Inorganic triphosphate | cytosol | 4.2.3.12 | MBd1614 or MBd2017 | -
quinolinate synthase | Dihydroxyacetone phosphate + Iminoaspartate → 2 H2O + Phosphate + Quinolinate | cytosol | 2.5.1.72 | MBd0933 or MBd2955 | -
nicotinate nucleotide diphosphorylase carboxylating | 2 H + 5 Phospho alpha D ribose 1 diphosphate + Quinolinate → CO2 + Nicotinate D ribonucleotide + Diphosphate | cytosol | 2.4.2.19 | MBd2798 or MBd3974 | -
triaminopyrimidine triphosphate phosphorilase | H2O + triaminopyrimidine triphosphate → 2 5 Diamino 6 hydroxy 4 5 phosphoribosylamino pyrimidine + H + Diphosphate | cytosol | - | - | -
2 5 diamino 6 ribosylamino 4 3H pyrimidinone 5 phosphate reductase | 2 5 Diamino 6 hydroxy 4 5 phosphoribosylamino pyrimidine + H + Nicotinamide adenine dinucleotide reduced → 2 5 diamino 6 ribitylamino 4 3H pyrimidinone 5 phosphate + NAD+ | cytosol | - | MBd4181 and MBd4359 | -
2 5 diamino 6 ribitylamino 4 3H pyrimidinone 5 phosphate deaminase | 2 5 diamino 6 ribitylamino 4 3H pyrimidinone 5 phosphate + H2O + H → 5 Amino 6 5 phosphoribitylamino uracil + Ammonium | cytosol | - | MBd4181 and MBd4359 | -
pyrimidine phosphatase | 5 Amino 6 5 phosphoribitylamino uracil + H2O → 4 1 D Ribitylamino 5 aminouracil + Phosphate | cytosol | 3.1.3.-, 3.1.3.104 | - | -
2 5 diamino 6 ribosylamino 4 3H pyrimidinone 5 phosphate reductase nadph | 2 5 Diamino 6 hydroxy 4 5 phosphoribosylamino pyrimidine + H + Nicotinamide adenine dinucleotide phosphate reduced → 2 5 diamino 6 ribitylamino 4 3H pyrimidinone 5 phosphate + NADP+ | cytosol | - | MBd4181 and MBd4359 | -
threonine phosphate synthase | ATP + L Threonine → ADP + H + L Threonine O 3 phosphate | cytosol | - | - | -
threonine phosphate decarboxylase | H + L Threonine O 3 phosphate → D 1 Aminopropan 2 ol O phosphate + CO2 | cytosol | - | MBd1726 | -
thiazole phosphate synthesis | ATP + L Cysteine + 1 deoxy D xylulose 5 phosphate + L Tyrosine → 4 Hydroxy benzyl alcohol + 4 Methyl 5 2 phosphoethyl thiazole + L Alanine + AMP + CO2 + H2O + H + Diphosphate | cytosol | - | MBd4569 and MBd4848 | -
8 amino 7 oxononanoate synthase | L Alanine + H + Pimeloyl CoA ⇌ 8 Amino 7 oxononanoate + CO2 + CoA | cytosol | 2.3.1.47 | - | -
adenosylmethionine 8 amino 7 oxononanoate transaminase | 8 Amino 7 oxononanoate + S Adenosyl L methionine ⇌ S Adenosyl 4 methylthio 2 oxobutanoate + 7 8 Diaminononanoate | cytosol | 2.6.1.62 | - | -
dethiobiotin synthase | ATP + CO2 + 7 8 Diaminononanoate ⇌ ADP + Dethiobiotin + 3 H + Phosphate | cytosol | - | - | -
biotin synthase | Dethiobiotin + 2 Sulfur S ⇌ Biotin + Hydrogen sulfide | cytosol | 2.8.1.6 | MBd5010 | -
biotin acetyl CoA carboxylase ligase | ATP + Biotin + H → Biotinyl 5 AMP + Diphosphate | cytosol | 6.2.1.11, 6.3.4.10, 6.3.4.11 | MBd3658 | -
malate dehydrogenase other direction | H + Nicotinamide adenine dinucleotide reduced + Oxaloacetate → L Malate + NAD+ | cytosol | 1.1.1.299, 1.1.1.37 | MBd1031 | -
malate dehydrogenase NADP | L Malate + NADP+ ⇌ H + Nicotinamide adenine dinucleotide phosphate reduced + Oxaloacetate | cytosol | 1.1.1.299, 1.1.1.82 | MBd1031 | -
L sulfolactate dehydrogenase NAD | NAD+ + L sulfolactate ⇌ 3 Sulfopyruvate + H + Nicotinamide adenine dinucleotide reduced | cytosol | 1.1.1.310 | MBd3188 | -
L sulfolactate dehydrogenase NAD irreversible other direction | 3 Sulfopyruvate + H + Nicotinamide adenine dinucleotide reduced → NAD+ + L sulfolactate | cytosol | 1.1.1.310 | MBd1031 | -
L sulfolactate dehydrogenase NADP | NADP+ + L sulfolactate ⇌ 3 Sulfopyruvate + H + Nicotinamide adenine dinucleotide phosphate reduced | cytosol | 1.1.1.272 | MBd1031 | -

Genes: MBd1730, MBd4422, MBd1727, MBd2210, MBd1432, MBd1729, MBd3188, MBd2361, MBd4254, MBd4395, MBd1728, MBd3658, MBd5010, MBd2480, MBd3016, MBd0793, MBd4796, MBd0528, MBd1014, MBd4588, MBd4860, MBd4267, MBd4269, MBd4270, MBd4271, MBd4268, MBd3924, MBd3925, MBd4266, MBd4272, MBd4425, MBd2385, MBd3232, MBd3619, MBd2326, MBd4060, MBd0698, MBd1058, MBd0838, MBd0840, MBd0839, MBd4181, MBd4359, MBd3564, MBd1061, MBd5001, MBd3562, MBd2095, MBd3565, MBd1533, MBd3961, MBd3685, MBd1031, MBd0997, MBd2426, MBd1057, MBd1060, MBd1783, MBd2708, MBd3155, MBd1981, MBd2798, MBd3974, MBd3563, MBd1614, MBd2017, MBd0933, MBd2955, MBd2321, MBd2322, MBd3228, MBd0918, MBd0521, MBd3561, MBd1726, MBd4569, MBd4848, MBd3344, MBd2020, MBd2096, MBd0522

Subsystem: Vitamins Cofactor Biosynthesis